Folate biosynthesis in an organism or community that the file does not name
Subsystem of WT_bin_22_pep (JianfengLiu1/Biohydrogen_GEMs_iMeta), a genome-scale metabolic model of an organism or community that the file does not name. It holds 3 reactions and 1 gene.
The model file names no subsystems; reactions are grouped by the subsystem or pathway that their identifiers have in BiGG, VMH, KEGG or MetaCyc, so a group may be only a fragment of its pathway.

- Dihydroneopterin -> 2 Amino 4 hydroxy 6 hydroxymethyl 7 8 dihydropteridine + Glycolaldehyde in the cytosol. Dihydroneopterin aldolase, no gene assigned.
- 2 Amino 4 hydroxy 6 hydroxymethyl 7 8 dihydropteridine + 4-Aminobenzoate -> Dihydropteroate + H2O in the cytosol. Dihydropteroate synthase, encoded by WT_bin_22_GM000856.
- Chorismate + Ammonium -> 4-amino-4-deoxychorismate + H2O in the cytosol. PABB (EC 2.6.1.85), no gene assigned.